Glycolysis / Gluconeogenesis in an organism or community that the file does not name
Subsystem of ST32125_grampos_2022gapclosed (jeremymchacon/comets_protocols), a genome-scale metabolic model of an organism or community that the file does not name. It holds 24 reactions and 44 genes.
The model file names no subsystems; reactions are grouped by the subsystem or pathway that their identifiers have in BiGG, VMH, KEGG or MetaCyc, so a group may be only a fragment of its pathway.

- Ethanol + NADP+ ⇌ Acetaldehyde + H+ + NADPH in the cytosol. Alcohol dehydrogenase (ethanol, NADP) (EC 1.1.1.1, 1.1.1.184, 1.1.1.2), encoded by G_ST2767723908 or ST2767726186 or ST2767730843.
- D-Glycerate 2-phosphate ⇌ H2O + Phosphoenolpyruvate in the cytosol. Enolase (EC 4.2.1.11), encoded by G_ST2767723843 or ST2767727909.
- ADP + H+ + Phosphoenolpyruvate → ATP + Pyruvate in the cytosol. Pyruvate kinase (EC 2.7.1.40), encoded by G_ST2767728703 or ST2767729119.
- L-Lactate + NAD+ ⇌ H+ + NADH + Pyruvate in the cytosol. L-lactate dehydrogenase (EC 1.1.1.27), encoded by ST2767723695.
- CoA + NAD+ + Pyruvate → Acetyl-CoA + CO2 + NADH in the cytosol. Pyruvate dehydrogenase (EC 2.3.1.12), encoded by G_ST2767727071 or (G_ST2767728718 and ST2767728922) or (G_ST2767728718 and ST2767728922 and ST2767730625).
- ATP + H2O + Pyruvate → AMP + 2 H+ + Phosphoenolpyruvate + Phosphate in the cytosol. Phosphoenolpyruvate synthase (EC 2.7.9.2), encoded by ST2767730094.
- NAD+ + Dihydrolipolprotein → H+ + NADH + Lipoylprotein in the cytosol. Glycine-cleavage complex (EC 1.8.1.4), encoded by G_ST2767728923 or (G_ST2767723956 and ST2767726208).
- GTP + Oxaloacetate → CO2 + GDP + Phosphoenolpyruvate in the cytosol. PEPCK re (EC 4.1.1.32), encoded by ST2767726156.
- D-Glycerate 2-phosphate ⇌ 3-Phospho-D-glycerate in the cytosol. Phosphoglycerate mutase (EC 5.4.2.12), encoded by G_ST2767726235 or ST2767727504 or ST2767728503 or ST2767729538.
- 3-Phospho-D-glycerate + ATP ⇌ 3-Phospho-D-glyceroyl phosphate + ADP in the cytosol. Phosphoglycerate kinase (EC 2.7.2.3), encoded by ST2767729197.
- Glyceraldehyde 3-phosphate + NAD+ + Phosphate ⇌ 3-Phospho-D-glyceroyl phosphate + H+ + NADH in the cytosol. Glyceraldehyde-3-phosphate dehydrogenase (EC 1.2.1.59), encoded by G_ST2767729196 or ST2767730979 or ST2767731114 or ST2767731414.
- 3-Phospho-D-glyceroyl phosphate + H+ + NADPH → Glyceraldehyde 3-phosphate + NADP+ + Phosphate in the cytosol. Glyceraldehyde-3-phosphate dehydrogenase (NAD(P)+) (phosphorylating) (EC 1.2.1.59), encoded by ST2767731114.
- D-Fructose 1,6-bisphosphate ⇌ Dihydroxyacetone phosphate + Glyceraldehyde 3-phosphate in the cytosol. Fructose-bisphosphate aldolase (EC 4.1.2.13), encoded by G_ST2767726919 or ST2767730329.
- Dihydroxyacetone phosphate ⇌ Glyceraldehyde 3-phosphate in the cytosol. Triose-phosphate isomerase (EC 5.3.1.1), encoded by G_ST2767729197 or ST2767729198.
- D-Fructose 1,6-bisphosphate + H2O → D-Fructose 6-phosphate + Phosphate in the cytosol. Fructose-bisphosphatase (EC 3.1.3.11), encoded by ST2767726077.
- ATP + D-Fructose 6-phosphate → ADP + D-Fructose 1,6-bisphosphate + H+ in the cytosol. Phosphofructokinase (EC 2.7.1.11), encoded by G_ST2767727802 and ST2767730058.
- D-Glucose 6-phosphate ⇌ D-Fructose 6-phosphate in the cytosol. Glucose-6-phosphate isomerase (EC 5.3.1.9), encoded by ST2767729202.
- D-Glucose 6-phosphate + H2O → D-Glucose + Phosphate in the cytosol. Glucose-6-phosphate phosphatase (EC 3.1.3.9), encoded by ST2767724182.
- ATP + D-Glucose → ADP + D-Glucose 6-phosphate + H+ in the cytosol. Hexokinase (D-glucose:ATP) (EC 2.7.1.2), encoded by G_ST2767724686 or ST2767724949 or ST2767728978 or ST2767730303.
- Glycogen → Branching glycogen in the cytosol. 1,4-alpha-glucan branching enzyme (glycogen -> bglycogen) (EC 2.4.1.18), encoded by G_ST2767725609 or ST2767730897.
- Branching glycogen → Glycogen in the cytosol. Glycogen debranching enzyme (bglycogen -> glycogen) (EC 2.4.1.18), encoded by ST2767724448.
- Glycogen + Phosphate → D-Glucose 1-phosphate in the cytosol. Glycogen phosphorylase, encoded by ST2767725605.
- ATP + D-Glucose 1-phosphate + H+ → ADPglucose + Diphosphate in the cytosol. Glucose-1-phosphate adenylyltransferase (EC 2.7.7.27), encoded by ST2767724042.
- ADPglucose → ADP + Glycogen + H+ in the cytosol. Glycogen synthase (ADPGlc) (EC 2.4.1.21), no gene assigned.